One subsystem of 1261063.4 (emmamglass/bacterialvaginosis_interactions), a genome-scale metabolic model of Gardnerella pickettii JCP8017B: 63 reactions.
The model file names no subsystems; reactions are grouped by the subsystem or pathway that their identifiers have in BiGG, VMH, KEGG or MetaCyc, so a group may be only a fragment of its pathway.

1. malate/oxaloacetate shuttle
   Oxaloacetate [extracellular] + L-Malate [extracellular] <-> Oxaloacetate [cytosol] + L-Malate [cytosol]

2. Dicarboxylate/tricarboxylate carrier (oaa:cit)
   Oxaloacetate [extracellular] + Citrate [extracellular] <-> Oxaloacetate [cytosol] + Citrate [cytosol]

3. Transport of dethiobiotin, mitochondrial
   Dethiobiotin [extracellular] <-> Dethiobiotin [cytosol]

4. Thiamine Diphosphate Transport (Plastidial Membrane)
   TPP [extracellular] <-> TPP [cytosol]

5. TRANS-RXN0-480.cp
   Selenocysteine [extracellular] <-> Selenocysteine [cytosol]

6. Tetrathionate Reductase
   Tetrathionate [extracellular] + methymenaquinol 7 [extracellular] <-> methylmenaquinone 7 [cytosol] + 2 H2S2O3 [cytosol]

7. Fe (III) Reductase (methylmenaquinone 7: 2H per 2 e-)
   2 fe3 [extracellular] + methymenaquinol 7 [extracellular] <-> 2 Fe2+ [cytosol] + 2 H+ [cytosol] + methylmenaquinone 7 [cytosol]

8. Co(III) Reductase: S. oneidensis
   2 Co3+ [extracellular] + methymenaquinol 7 [extracellular] <-> 2 H+ [cytosol] + 2 Co2+ [cytosol] + methylmenaquinone 7 [cytosol]

9. Rxnbwi-115367.Ce
   Co2+ [extracellular] + H2O [extracellular] + ATP [cytosol] <-> ADP [cytosol] + Phosphate [cytosol] + H+ [cytosol] + Co2+ [cytosol]

10. Sulfite Reductase (methylmenaquinone)
   Sulfite [extracellular] + 3 methymenaquinol 7 [extracellular] <-> 3 H2O [cytosol] + H2S [cytosol] + 3 methylmenaquinone 7 [cytosol]

11. -
   Quercetin [extracellular] <-> Quercetin [cytosol]

12. 5-Methyltetrahydrofolate mitochondrial transport via diffusion
   5-Methyltetrahydrofolate [extracellular] <-> 5-Methyltetrahydrofolate [cytosol]

13. fatty acid peroxisomal transport
   tetracosanoate [extracellular] <-> tetracosanoate [cytosol]

14. L-Prolinylglycine transport via diffusion (extracellular to periplasm)
   L-Prolinylglycine [extracellular] <-> L-Prolinylglycine [cytosol]

15. LalaDgluMdapDala (pentapeptide) transport via diffusion (extracellular to periplasm)
   L-alanine-D-glutamate-meso-2,6-diaminoheptanedioate-D-alanine [extracellular] <-> L-alanine-D-glutamate-meso-2,6-diaminoheptanedioate-D-alanine [cytosol]

16. Dipeptide transport (ala-leu)
   L-ala-L-leu [extracellular] <-> L-ala-L-leu [cytosol]

17. TRANS-RXN0-479.cp
   Selenite [extracellular] + H2O [extracellular] + ATP [cytosol] <-> ADP [cytosol] + Phosphate [cytosol] + H+ [cytosol] + Selenite [cytosol]

18. pantothenate mitochondrial transport
   Pantoate [extracellular] <-> Pantoate [cytosol]

19. sulfite transport via diffusion (extracellular to periplasm)
   Sulfite [extracellular] <-> Sulfite [cytosol]

20. manganese transport in via permease (no H+)
   Mn2+ [extracellular] <-> Mn2+ [cytosol]

21. farnesyl diphosphate transport (mitochondrial)
   Farnesyldiphosphate [extracellular] <-> Farnesyldiphosphate [cytosol]

22. dAMP transport via diffusion (extracellular to periplasm)
   dAMP [extracellular] <-> dAMP [cytosol]

23. Dipeptide transport (ala-gln)
   L-ala-L-gln [extracellular] <-> L-ala-L-gln [cytosol]

24. Dipeptide transport (met-ala)
   L-met-L-ala [extracellular] <-> L-met-L-ala [cytosol]

25. Acyl-[acyl-carrier-protein] transporter, mitochondrial
   Acetyl-ACP [extracellular] <-> Acetyl-ACP [cytosol]

26. Dipeptide transport (ala-his)
   L-ala-L-his [extracellular] <-> L-ala-L-his [cytosol]

27. Acyl-[acyl-carrier-protein] transporter, mitochondrial
   hexadecanoyl-acp [extracellular] <-> hexadecanoyl-acp [cytosol]

28. -
   Malonyl-CoA [extracellular] <-> Malonyl-CoA [cytosol]

29. squalene endoplamic reticular transport
   Supraene [extracellular] <-> Supraene [cytosol]

30. glycerophoglycerol transport via diffusion (extracellular to periplasm)
   Glycerophosphoglycerol [extracellular] <-> Glycerophosphoglycerol [cytosol]

31. Chloride/Proton Antiport
   H+ [extracellular] + 2 Cl- [extracellular] <-> H+ [cytosol] + 2 Cl- [cytosol]

32. TRANS-RXN0-417.cp
   fructoselysine [extracellular] <-> fructoselysine [cytosol]

33. D-alanyl-D-alanine (DalaDala) transport via diffusion (extracellular to periplasm)
   Ala-Ala [extracellular] <-> Ala-Ala [cytosol]

34. UDP-N-acetyl-D-glucosamine transport via diffusion (extracellular to periplasm)
   UDP-N-acetylglucosamine [extracellular] <-> UDP-N-acetylglucosamine [cytosol]

35. Intracellular_FADH2_transport
   FADH2 [extracellular] <-> FADH2 [cytosol]

36. sulfate transport via sodium symport
   Sulfate [extracellular] + 2 Na+ [extracellular] <-> Sulfate [cytosol] + 2 Na+ [cytosol]

37. all-trans-Octaprenyl diphosphate
   Farnesylfarnesylgeraniol [extracellular] <-> Farnesylfarnesylgeraniol [cytosol]

38. magnesium transport in/out via permease (no H+), EC 1.A.35.-.-
   Mg [extracellular] <-> Mg [cytosol]

39. magnesium (Mg+2) transport in/out via proton antiport (periplasm)
   2 H+ [extracellular] + Mg [extracellular] <-> 2 H+ [cytosol] + Mg [cytosol]

40. fatty acid peroxisomal transport via ABC system
   Tetradecenoyl-CoA [extracellular] + H2O [extracellular] + ATP [cytosol] <-> ADP [cytosol] + Phosphate [cytosol] + H+ [cytosol] + Tetradecenoyl-CoA [cytosol]

41. sphinganine 1-phosphate endoplasmic reticular transport
   Sphinganine 1-phosphate [extracellular] <-> Sphinganine 1-phosphate [cytosol]

42. Tetrathionate transport in via proton symport
   Tetrathionate [extracellular] + H+ [extracellular] <-> H+ [cytosol] + Tetrathionate [cytosol]

43. calcium (Ca+2) transport via diffusion (extracellular to periplasm)
   Ca2+ [extracellular] <-> Ca2+ [cytosol]

44. Cotransport of L-phenylalanine and H+
   2 L-Phenylalanine [extracellular] + 2 H+ [extracellular] <-> 2 L-Phenylalanine [cytosol] + 2 H+ [cytosol]

45. Cotransport of L-glycine and H+
   2 Glycine [extracellular] + 2 H+ [extracellular] <-> 2 Glycine [cytosol] + 2 H+ [cytosol]

46. Trans-Rxnbwi-115637.Ce.Maizeexp.Ile_Ile
   H+ [extracellular] + L-Isoleucine [extracellular] <-> H+ [cytosol] + L-Isoleucine [cytosol]

47. Cotransport of L-serine and H+
   2 L-Serine [extracellular] + 2 H+ [extracellular] <-> 2 L-Serine [cytosol] + 2 H+ [cytosol]

48. Cotransport of L-cysteine and H+
   2 H+ [extracellular] + 2 L-Cysteine [extracellular] <-> 2 H+ [cytosol] + 2 L-Cysteine [cytosol]

49. L-Lysine Transport Out Via Proton Antiport Reversible
   L-Lysine [extracellular] + H+ [extracellular] <-> L-Lysine [cytosol] + H+ [cytosol]

50. Cotransport of L-methionine and H+
   2 L-Methionine [extracellular] + 2 H+ [extracellular] <-> 2 L-Methionine [cytosol] + 2 H+ [cytosol]

51. Trans-Rxnbwi-115637.Ce.Maizeexp.Thr_Thr
   H+ [extracellular] + L-Threonine [extracellular] <-> H+ [cytosol] + L-Threonine [cytosol]

52. sodium independent glutamine/arginine exchange
   L-Arginine [extracellular] + L-Glutamine [extracellular] <-> L-Arginine [cytosol] + L-Glutamine [cytosol]

53. L-tyrosine transport via diffusion (extracellular to periplasm)
   L-Tyrosine [extracellular] <-> L-Tyrosine [cytosol]

54. Cotransport of L-leucine and H+
   2 H+ [extracellular] + 2 L-Leucine [extracellular] <-> 2 H+ [cytosol] + 2 L-Leucine [cytosol]

55. NADH dehydrogenase (ubiquinone-8 & 3.5 protons)
   10 Ubiquinone-8 [extracellular] + 10 NADH [cytosol] + 45 H+ [extracellular] <-> 10 Ubiquinol-8 [cytosol] + 10 NAD [cytosol] + 35 H+ [cytosol]

56. Cotransport of L-alanine and H+
   2 L-Alanine [extracellular] + 2 H+ [extracellular] <-> 2 L-Alanine [cytosol] + 2 H+ [cytosol]

57. aspartate-glutamate peroxisomal shuttle
   L-Glutamate [extracellular] + L-Aspartate [extracellular] <-> L-Glutamate [cytosol] + L-Aspartate [cytosol]

58. -
   L-Glutamate [extracellular] + L-Proline [extracellular] <-> L-Glutamate [cytosol] + L-Proline [cytosol]

59. Trans-Rxnbwi-115637.Ce.Maizeexp.Asn_Asn
   H+ [extracellular] + L-Asparagine [extracellular] <-> H+ [cytosol] + L-Asparagine [cytosol]

60. Trans-Rxnbwi-115637.Ce.Maizeexp.Val_Val
   H+ [extracellular] + L-Valine [extracellular] <-> H+ [cytosol] + L-Valine [cytosol]

61. Glucose dehydrogenase (ubiquinone-8 as acceptor) (periplasm)
   H2O [extracellular] + D-Glucose [extracellular] + Ubiquinone-8 [extracellular] -> H+ [cytosol] + GLCN [cytosol] + Ubiquinol-8 [cytosol]

62. tryptophan uptake
   L-Tryptophan [extracellular] <-> L-Tryptophan [cytosol]

63. Cotransport of L-histidine and H+
   2 H+ [extracellular] + 2 L-Histidine [extracellular] <-> 2 H+ [cytosol] + 2 L-Histidine [cytosol]

Subsystem: Transport